One subsystem of 299767.18 (emmamglass/ProbioticsAndWomensHealth), a genome-scale metabolic model of Enterobacter ludwigii: 9 reactions and 13 genes.
The model file names no subsystems; reactions are grouped by the subsystem or pathway that their identifiers have in BiGG, VMH, KEGG or MetaCyc, so a group may be only a fragment of its pathway.
Identifiers like elg:BH714_12100 are KEGG genes, often of other species, which seem to stand in for this genome's matching genes.

1. trans-2-Methyl-5-isopropylhexa-2,5-dienoyl-CoA hydro-lyase, EC 4.2.1.17
   trans-2-Methyl-5-isopropylhexa-2,5-dienoyl-CoA + H2O ⇌ 3-Hydroxy-2,6-dimethyl-5-methylene-heptanoyl-CoA  (cytosol)
   Genes: elg:BH714_12100 or eec:EcWSU1_02058 or elg:BH714_23300

2. cis-2-Methyl-5-isopropylhexa-2,5-dienoyl-CoA hydro-lyase, EC 4.2.1.17
   cis-2-Methyl-5-isopropylhexa-2,5-dienoyl-CoA + H2O ⇌ 3-Hydroxy-2,6-dimethyl-5-methylene-heptanoyl-CoA  (cytosol)
   Genes: elg:BH714_12100 or eec:EcWSU1_02058 or elg:BH714_23300

3. limonene,NADPH:oxygen oxidoreductase, EC 1.14.13.107
   (+)-Limonene + NADPH + O2 + H+ → Limonene oxide + H2O + NADP  (cytosol)
   Genes: msa:Mycsm_05927 or cmb:CSW64_14700 or nod:FOH10_22590

4. (S)-limonene,NADH:oxygen oxidoreductase, EC 1.14.13.107
   Limonene + NADH + O2 + H+ → (4S)-Limonene-1,2-epoxide + H2O + NAD  (cytosol)
   Genes: msa:Mycsm_05927 or cmb:CSW64_14700 or nod:FOH10_22590

5. Limonene 1,2-Monooxygenase, EC 1.14.13.107
   NADH + O2 + H+ + (+)-Limonene → H2O + NAD + Limonene oxide  (cytosol)
   Genes: msa:Mycsm_05927 or cmb:CSW64_14700 or nod:FOH10_22590

6. (S)-limonene,NADPH:oxygen oxidoreductase, EC 1.14.13.107
   NADPH + O2 + H+ + Limonene → H2O + NADP + (4S)-Limonene-1,2-epoxide  (cytosol)
   Genes: msa:Mycsm_05927 or cmb:CSW64_14700 or nod:FOH10_22590

7. 4-isopropenyl-7-methyloxepan-2-one lactonohydrolase, EC 3.1.1.83
   (4S,7R)-4-Isopropenyl-7-methyl-2-oxo-oxepanone + H2O → (3S)-6-Hydroxy-3-isopropenyl-heptanoate + H+  (cytosol)
   Genes: lmoi:VV02_08280 or lmoi:VV02_16325 or mgk:FSB76_22210 or kphy:AOZ06_24390 or zal:AZF00_12560

8. Perillyl-alcohol:NAD+ oxidoreductase, EC 1.1.1.144
   Perillyl alcohol + NAD ⇌ Perillaldehyde + NADH + H+  (cytosol)
   Genes: ag:AAC25032

9. Aldehyde:NAD+ oxidoreductase, EC 1.2.1.3
   Perillaldehyde + H2O + NAD ⇌ Perillic acid + NADH + 2 H+  (cytosol)
   Genes: elg:BH714_17530

Genes: elg:BH714_12100, eec:EcWSU1_02058, elg:BH714_23300, msa:Mycsm_05927, cmb:CSW64_14700, nod:FOH10_22590, lmoi:VV02_08280, lmoi:VV02_16325, mgk:FSB76_22210, kphy:AOZ06_24390, zal:AZF00_12560, elg:BH714_17530, ag:AAC25032

Subsystem: Limonene and pinene degradation